Lactobacillus johnsonii strain UMNLJ22 (Tjmoutinho/Lactobacillus): Nicotinate and nicotinamide metabolism
Organism: Lactobacillus johnsonii
8 reactions and 7 genes.
The model file names no subsystems; reactions are grouped by the subsystem or pathway that their identifiers have in BiGG, VMH, KEGG or MetaCyc, so a group may be only a fragment of its pathway.

reaction | equation | compartment | EC | gene rule | PMID
rxn00938_c: Nicotinamide amidohydrolase | H2O + Nicotinamide -> NH3 + Niacin | cytosol | 3.5.1.19, 3.5.1.4 | 33959_._306_._peg_._1345 | -
rxn01265_c: Nicotinate D-ribonucleotide:diphosphate phosphoribosyltransferase | PPi + Nicotinate ribonucleotide <-> PRPP + Niacin | cytosol | 2.4.2.11 | 33959_._306_._peg_._70 | -
rxn02402_c: Nicotinate-nucleotide:pyrophosphate phosphoribosyltransferase (carboxylating) | H+ + PRPP + Quinolinate -> CO2 + PPi + Nicotinate ribonucleotide | cytosol | 2.4.2.19 | 33959_._306_._peg_._726 | -
rxn02155_c: ATP:nicotinamide-nucleotide adenylyltransferase | ATP + Nicotinate ribonucleotide <-> PPi + Deamido-NAD | cytosol | 2.7.7.1, 2.7.7.18 | 33959_._306_._peg_._1920 or 33959_._306_._peg_._1920 | -
rxn00138_c: deamido-NAD+:ammonia ligase (AMP-forming) | ATP + NH3 + Deamido-NAD -> NAD + PPi + AMP + 2 H+ | cytosol | 6.3.1.5, 6.3.5.1 | 33959_._306_._peg_._69 | -
rxn01671_c: ATP:N-ribosylnicotinamide 5'-phosphotransferase | ATP + N-Ribosylnicotinamide <-> ADP + H+ + Nicotinamide ribonucleotide | cytosol | 2.7.1.22 | 33959_._306_._peg_._1247 | -
rxn00105_c: ATP:nicotinamide-nucleotide adenylyltransferase | ATP + Nicotinamide ribonucleotide <-> NAD + PPi | cytosol | 2.7.7.1, 2.7.7.18 | 33959_._306_._peg_._1920 | -
rxn00077_c: ATP:NAD+ 2'-phosphotransferase | ATP + NAD <-> NADP + ADP + H+ | cytosol | 2.7.1.23 | 33959_._306_._peg_._1870 | -

Genes: 33959_._306_._peg_._726, 33959_._306_._peg_._1345, 33959_._306_._peg_._1920, 33959_._306_._peg_._70, 33959_._306_._peg_._1247, 33959_._306_._peg_._1870, 33959_._306_._peg_._69